One subsystem of Pseudomonas aeruginosa PAO1 SEED model (ModelSEED/ProjectNotebooks), a genome-scale metabolic model of Pseudomonas aeruginosa PAO1: 8 reactions and 6 genes.

- 3 H2O + GTP => PPi + Formate + H+ + 2,5-Diamino-6-(5'-phosphoribosylamino)-4-pyrimidineone in the cytosol. GTP 7,8-8,9-dihydrolase (pyrophosphate-forming) (EC 3.5.4.25), encoded by peg.4046 or peg.4053.
- H2O + H+ + 2,5-Diamino-6-(5'-phosphoribosylamino)-4-pyrimidineone => NH3 + 5-Amino-6--5-phosphoribosylaminouracil in the cytosol. 2,5-Diamino-6-hydroxy-4-(5-phosphoribosylamino)-pyrimidine (EC 3.5.4.26), encoded by peg.4055.
- NADP + 5-Amino-6--5-phosphoribitylaminouracil <=> NADPH + H+ + 5-Amino-6--5-phosphoribosylaminouracil in the cytosol. 5-amino-6-(5-phosphoribitylamino)uracil:NADP+ 1'-oxidoreductase (EC 1.1.1.193), encoded by peg.4055.
- D-Ribulose5-phosphate => Formate + H+ + 3-4-dihydroxy-2-butanone4-phosphate in the cytosol. 3,4-Dihydroxy-2-butanone 4-phosphate synthase (EC 4.1.99.12), encoded by peg.4046 or peg.4053.
- 4--1-D-Ribitylamino-5-aminouracil + 3-4-dihydroxy-2-butanone4-phosphate <=> 2 H2O + Phosphate + H+ + 6-7-Dimethyl-8--1-D-ribityllumazine in the cytosol. 6,7-Dimethyl-8-(1-D-ribityl)lumazine:6,7-dimethyl-8-(1-D-ribityl) (EC 2.5.1.9), encoded by peg.4052.
- 2 6-7-Dimethyl-8--1-D-ribityllumazine => Riboflavin + 4--1-D-Ribitylamino-5-aminouracil in the cytosol. 6,7-Dimethyl-8-(1-D-ribityl)lumazine:6,7-dimethyl-8-(1-D-ribityl) (EC 2.5.1.9), encoded by peg.4054.
- ATP + Riboflavin <=> ADP + FMN in the cytosol. ATP:riboflavin 5'-phosphotransferase (EC 2.7.1.26), encoded by peg.4561.
- ATP + FMN => PPi + FAD in the cytosol. ATP:FMN adenylyltransferase (EC 2.7.7.2), encoded by peg.4561.

Genes: peg.4054, peg.4046, peg.4053, peg.4052, peg.4055, peg.4561

Subsystem: Riboflavin, FMN and FAD metabolism